ModelinRefCondition_ribflv_c (bgoli/cbmpy-dev): Folate Metabolism
Organism: an organism or community that the file does not name
12 reactions.
The model file names no subsystems; reactions are grouped by the subsystem or pathway that their identifiers have in BiGG, VMH, KEGG or MetaCyc, so a group may be only a fragment of its pathway.

- ATP + 2-Amino-4-hydroxy-6-hydroxymethyl-7,8-dihydropteridine → H+ + AMP + 2-Amino-4-hydroxy-6-hydroxymethyl-7,8-dihydropteridine diphosphate in the cytosol. 2-amino-4-hydroxy-6-hydroxymethyldihydropteridine diphosphokinase, no gene assigned.
- 2-Amino-4-hydroxy-6-hydroxymethyl-7,8-dihydropteridine diphosphate + 4-Aminobenzoate → Diphosphate + Dihydropteroate in the cytosol. dihydropteroate synthase (EC 2.5.1.15), no gene assigned.
- H+ + 5-Formyltetrahydrofolate ⇌ H2O + 5,10-Methenyltetrahydrofolate in the cytosol. aminomethyltransferase, no gene assigned.
- H2O + 5,10-Methenyltetrahydrofolate ⇌ H+ + 10-Formyltetrahydrofolate in the cytosol. methenyltetrahydrofolate cyclohydrolase (EC 1.5.1.15, 3.5.4.9), no gene assigned.
- H2O + 10-Formyltetrahydrofolate → H+ + 5,6,7,8-Tetrahydrofolate + Formate in the cytosol. formyltetrahydrofolate deformylase (EC 3.5.1.10), no gene assigned.
- ATP + 5,6,7,8-Tetrahydrofolate + Formate → ADP + Phosphate + 10-Formyltetrahydrofolate in the cytosol. formate-tetrahydrofolate ligase (EC 6.3.4.3), no gene assigned.
- Nicotinamide adenine dinucleotide + 5,6,7,8-Tetrahydrofolate + Glycine → Nicotinamide adenine dinucleotide - reduced + CO2 + Ammonium + 5,10-Methylenetetrahydrofolate in the cytosol. Glycine Cleavage System (EC 1.4.4.2, 1.8.1.4, 2.1.2.10), no gene assigned.
- 2 H+ + Nicotinamide adenine dinucleotide - reduced + 5,10-Methylenetetrahydrofolate → Nicotinamide adenine dinucleotide + 5-Methyltetrahydrofolate in the cytosol. 5,10-methylenetetrahydrofolate reductase (NADH) (EC 1.5.1.20), no gene assigned.
- Nicotinamide adenine dinucleotide phosphate + 5,10-Methylenetetrahydrofolate → Nicotinamide adenine dinucleotide phosphate - reduced + 5,10-Methenyltetrahydrofolate in the cytosol. methylenetetrahydrofolate dehydrogenase (NADP) (EC 1.5.1.5), no gene assigned.
- Nicotinamide adenine dinucleotide + 5,10-Methylenetetrahydrofolate → Nicotinamide adenine dinucleotide - reduced + 5,10-Methenyltetrahydrofolate in the cytosol. methylenetetrahydrofolate dehydrogenase (NAD) (EC 1.5.1.15), no gene assigned.
- ATP + L-Glutamate + 5,6,7,8-Tetrahydrofolate ⇌ ADP + H+ + Phosphate + Tetrahydrofolyl-[Glu](2) in the cytosol. Tetrahydrofolate_L-glutamate gamma-ligase (ADP-forming) (EC 6.3.2.17), no gene assigned.
- Nicotinamide adenine dinucleotide + H2O + Glycolaldehyde → 2 H+ + Nicotinamide adenine dinucleotide - reduced + Glycolate in the cytosol. Glycolaldehyde dehydrogenase (EC 1.2.1.21), no gene assigned.